One subsystem of AGORA2 Escherichia coli O25b H4 ST131 str EC958, a genome-scale metabolic model of Escherichia coli O25b H4 ST131 str EC958, version 2.01: 10 reactions and 15 genes.

reaction | equation | compartment | EC | gene rule | PMID
glutamate racemase | D-Glutamate <=> L-glutamate | cytosol | 5.1.1.3 | 941322.6.4515.peg | -
4-aminobutyrate transaminase | 4-Aminobutanoate + 2-Oxoglutarate <=> L-glutamate + Succinic semialdehyde | cytosol | 2.6.1.19 | EC958_RS14825 | -
L-Alanine Transaminase | 2-Oxoglutarate + L-alanine <=> L-glutamate + Pyruvate | cytosol | 2.6.1.2 | 941322.6.2656.peg | -
Glutamine Synthetase | ATP + L-glutamate + Ammonium => ADP + L-glutamine + proton + hydrogenphosphate | cytosol | 6.3.1.2 | 941322.6.4414_18.peg | -
glutaminase | L-glutamine + Water => L-glutamate + Ammonium | cytosol | 1.4.1.13, 1.4.7.1, 3.5.1.2, 3.5.1.38, 4.3.3.6, 6.3.4.2, 6.3.5.2, 6.3.5.4, 6.3.5.5 | 941322.6.1787.peg or 941322.6.632.peg | -
Glutamate Decarboxylase | L-glutamate + proton => 4-Aminobutanoate + Carbon dioxide | cytosol | 4.1.1.15 | EC958_RS08530 or EC958_RS19965 | -
L-Glutamate:NADP+ oxidoreductase (transaminating) | 2 L-glutamate + Nicotinamide adenine dinucleotide phosphate <=> 2-Oxoglutarate + L-glutamine + proton + Nicotinamide adenine dinucleotide phosphate - reduced | cytosol | 1.4.1.13 | EC958_RS18390 and (EC958_RS14765 or EC958_RS18395) | -
glutamate synthase (NADH2) | 2-Oxoglutarate + L-glutamine + proton + Nicotinamide adenine dinucleotide - reduced => 2 L-glutamate + Nicotinamide adenine dinucleotide | cytosol | 1.4.1.13 | 941322.6.2816_2.peg or 941322.6.3665_1.peg or 941322.6.3666_2.peg | -
1-pyrroline-5-carboxylate dehydrogenase | 1-Pyrroline-5-carboxylate + 2 Water + Nicotinamide adenine dinucleotide => L-glutamate + proton + Nicotinamide adenine dinucleotide - reduced | cytosol | 1.5.1.12 | EC958_RS05645 | -
1-pyrroline-5-carboxylate dehydrogenase | L-Glutamate 5-semialdehyde + Water + Nicotinamide adenine dinucleotide => L-glutamate + 2 proton + Nicotinamide adenine dinucleotide - reduced | cytosol | 1.5.1.12 | EC958_RS05645 | -

Subsystem: Glutamate metabolism